YK0001 (franciscozorrilla/melanie_screen_GEMs): Valine, leucine, and isoleucine metabolism
Organism: an organism or community that the file does not name
15 reactions and 10 genes.
The model file names no subsystems; reactions are grouped by the subsystem or pathway that their identifiers have in BiGG, VMH, KEGG or MetaCyc, so a group may be only a fragment of its pathway.

- H+ + 2 Pyruvate -> (S)-2-Acetolactate + CO2 in the cytosol. Acetolactate synthase (EC 2.2.1.6), encoded by NZ_CP059048_1_1115 or NZ_CP059048_1_1153 or (NZ_CP059048_1_1153 and NZ_CP059048_1_1154).
- (R)-2,3-Dihydroxy-3-methylbutanoate + NADP+ <-> (S)-2-Acetolactate + H+ + NADPH in the cytosol. Ketol-acid reductoisomerase (2,3-dihydroxy-3-methylbutanoate) (EC 1.1.1.86), encoded by NZ_CP059048_1_1155.
- 2-Oxoglutarate + L-Isoleucine <-> (S)-3-Methyl-2-oxopentanoate + L-Glutamate in the cytosol. Isoleucine transaminase (EC 2.6.1.42), encoded by NZ_CP059048_1_1269.
- 2-Oxoglutarate + L-Leucine <-> 4-Methyl-2-oxopentanoate + L-Glutamate in the cytosol. Leucine transaminase (EC 2.6.1.67), encoded by NZ_CP059048_1_1269.
- 2-Oxoglutarate + L-Valine <-> 3-Methyl-2-oxobutanoate + L-Glutamate in the cytosol. Valine transaminase (EC 2.6.1.6), encoded by NZ_CP059048_1_1269.
- 3-Methyl-2-oxobutanoate + Acetyl-CoA + H2O -> 3-Carboxy-3-hydroxy-4-methylpentanoate + CoA + H+ in the cytosol. 2-isopropylmalate synthase (EC 2.3.3.13), encoded by NZ_CP059048_1_1147.
- 2-Isopropylmaleate + H2O <-> 3-Carboxy-3-hydroxy-4-methylpentanoate in the cytosol. 2-isopropylmalate hydratase (EC 4.2.1.33), encoded by NZ_CP059048_1_1149 and NZ_CP059048_1_1150.
- H2O + NAD+ + L-Valine <-> 3-Methyl-2-oxobutanoate + H+ + NADH + Ammonium in the cytosol. Valine dehydrogenase (EC 1.4.1.23, 1.4.1.9), no gene assigned.
- 3-Carboxy-2-hydroxy-4-methylpentanoate + NAD+ -> 3-Carboxy-4-methyl-2-oxopentanoate + H+ + NADH in the cytosol. 3-isopropylmalate dehydrogenase (EC 1.1.1.85), encoded by NZ_CP059048_1_1148.
- 3-Carboxy-4-methyl-2-oxopentanoate + H+ -> 4-Methyl-2-oxopentanoate + CO2 in the cytosol. 2-Oxo-4-methyl-3-carboxypentanoate decarboxylation (EC 1.1.1.85), encoded by NZ_CP059048_1_1148 (can also be spontaneous).
- 3-Carboxy-2-hydroxy-4-methylpentanoate <-> 2-Isopropylmaleate + H2O in the cytosol. 3-isopropylmalate dehydratase (EC 4.2.1.33), encoded by NZ_CP059048_1_1149 and NZ_CP059048_1_1150.
- L-Threonine -> 2-Oxobutanoate + Ammonium in the cytosol. L-threonine deaminase (EC 4.3.1.19), encoded by NZ_CP059048_1_1156.
- 2-Oxobutanoate + H+ + Pyruvate -> (S)-2-Aceto-2-hydroxybutanoate + CO2 in the cytosol. 2-aceto-2-hydroxybutanoate synthase (EC 2.2.1.6), encoded by NZ_CP059048_1_1115 or NZ_CP059048_1_1153 or (NZ_CP059048_1_1153 and NZ_CP059048_1_1154).
- (S)-2-Aceto-2-hydroxybutanoate + H+ + NADPH <-> (R)-2,3-Dihydroxy-3-methylpentanoate + NADP+ in the cytosol. Ketol-acid reductoisomerase (2-Acetolactate) (EC 1.1.1.86), encoded by NZ_CP059048_1_1155.
- (R)-2,3-Dihydroxy-3-methylpentanoate -> (S)-3-Methyl-2-oxopentanoate + H2O in the cytosol. Dihydroxy-acid dehydratase (2,3-dihydroxy-3-methylpentanoate) (EC 4.2.1.9), no gene assigned.